Pichia pastoris genome-scale metabolic model (pkocabas80/iPichia2), a genome-scale metabolic model of Komagataella pastoris: subsystems with one or two reactions

Asparagine metabolism
- H2O + l-asparagine -> ammonium + l-aspartate in the extracellular space. L-asparaginase, extracellular (EC 3.5.1.1), encoded by PAS_chr2-2_0481 or PAS_chr2-2_0249.
- H2O + l-asparagine -> ammonium + l-aspartate in the cytosol. L-asparaginase (EC 3.5.1.1), encoded by PAS_chr3_0591 or PAS_chr2-2_0481.

Nitrogen Metabolism
- ATP + bicarbonate + Urea <-> h+ + phosphate + allophanate + ADP in the cytosol. urea carboxylase (EC 6.3.4.6), encoded by PAS_chr4_0173.
- H2O + 3 h+ + allophanate -> 2 CO2 + 2 ammonium in the cytosol. allophanate hydrolase (EC 3.5.1.54), encoded by PAS_chr4_0173.

Pantothenate and COA Biosynthesis
- h+ + ATP + pantetheine 4'-phosphate -> diphosphate + dephospho-coa in the mitochondria. panthetheine-phosphate adenylyltransferase (EC 2.7.7.3), encoded by PAS_chr4_0023.

Lactose hydrolysis
- H2O + lactose -> d-glucose + d-galactose in the cytosol. Lactose hydrolysis, no gene assigned. Closed in the default model.

Maltose Hydrolysis
- H2O + maltose -> 2 d-glucose in the cytosol. Maltose hydrolysis, no gene assigned. Closed in the default model.

Ascorbate and aldarate metabolism
- NADP+ + l-gulonate <-> h+ + NADPH + d-glucuronate in the cytosol. L-gulonate:NADP+ 6-oxidoreductase (EC 1.1.1.2, 1.1.1.19), encoded by PAS_chr1-1_0357 or PAS_chr4_0576. Included by getKEGGModelFromOrganism (without HMMs)
- h+ + oxygen + myo-inositol -> H2O + d-glucuronate in the cytosol. myo-Inositol:oxygen oxidoreductase (EC 1.13.99.1), encoded by PAS_chr2-1_0051. Included by getKEGGModelFromOrganism (without HMMs)

Pentose and glucuronate interconversions
- NADP+ + l-gulonate <-> h+ + NADPH + d-glucuronate in the cytosol. L-gulonate:NADP+ 6-oxidoreductase (EC 1.1.1.2, 1.1.1.19), encoded by PAS_chr1-1_0357 or PAS_chr4_0576. Included by getKEGGModelFromOrganism (without HMMs)
- nad+ + xylitol <-> h+ + NADH + d-xylose in the cytosol. xylitol:NAD+ oxidoreductase (EC 1.1.1.307), encoded by PAS_chr3_0744. Included by getKEGGModelFromOrganism (without HMMs) Closed in the default model.

Glycerolipid metabolism
- H2O + nad+ + d-glyceraldehyde <-> h+ + NADH + d-glycerate in the cytosol. D-Glyceraldehyde:NAD+ oxidoreductase (EC 1.2.1.3), encoded by PAS_chr1-4_0064 or PAS_chr2-1_0453. Included by getKEGGModelFromOrganism (without HMMs) Closed in the default model.
- ATP + d-glycerate <-> ADP + 3-phospho-d-glycerate in the cytosol. ATP:(R)-glycerate 3-phosphotransferase (EC 2.7.1.31), no gene assigned. Included by getKEGGModelFromOrganism (without HMMs) Closed in the default model.

Methane metabolism
- nad+ + d-glycerate <-> h+ + NADH + hydroxypyruvate in the cytosol. D-Glycerate:NAD+ 2-oxidoreductase (EC 1.1.1.26, 1.1.1.29, 1.1.1.81), encoded by PAS_chr4_0593. Included by getKEGGModelFromOrganism (without HMMs) Closed in the default model.
- l-serine + glyoxylate <-> glycine + hydroxypyruvate in the cytosol. L-Serine:glyoxylate aminotransferase (EC 2.6.1.45), no gene assigned. Included by getKEGGModelFromOrganism (without HMMs) Closed in the default model.

Taurine and hypotaurine metabolism
- l-cysteate <-> CO2 + taurine in the cytosol. 3-Sulfo-L-alanine carboxy-lyase (taurine-forming) (EC 4.1.1.15, 4.1.1.29), encoded by PAS_chr2-1_0343 or PAS_chr3_0965. Included by getKEGGModelFromOrganism (without HMMs) Closed in the default model.

Pyrimidine metabolism
- H2O + 5-methylcytosine -> ammonium + thymine in the cytosol. 5-Methylcytosine aminohydrolase (EC 3.5.4.1), encoded by PAS_chr2-1_0047. Included by getKEGGModelFromOrganism (without HMMs) Closed in the default model.

Cysteine and methionine metabolism
- l-serine -> H2O + dehydroalanine in the cytosol. L-serine hydro-lyase (EC 4.3.1.17), no gene assigned. Included by getKEGGModelFromOrganism (without HMMs). Incomplete reaction Closed in the default model.

Phenylalanine, tyrosine and tryptophan biosynthesis
- l-arogenate -> H2O + CO2 + l-phenylalanine in the cytosol. L-arogenate hydro-lyase (decarboxylating; L-phenylalanine-forming) (EC 4.2.1.51, 4.2.1.91), encoded by PAS_chr4_0437. Included by getKEGGModelFromOrganism (without HMMs) Closed in the default model.

Carbon fixation pathways in prokaryotes
- citrate <-> H2O + cis-aconitate in the cytosol. citrate hydro-lyase (cis-aconitate-forming) (EC 4.2.1.3), no gene assigned. Included by getKEGGModelFromOrganism (without HMMs)
- isocitrate <-> H2O + cis-aconitate in the cytosol. isocitrate hydro-lyase (cis-aconitate-forming) (EC 4.2.1.3), no gene assigned. Included by getKEGGModelFromOrganism (without HMMs)

Citrate cycle (TCA cycle)
- citrate <-> H2O + cis-aconitate in the cytosol. citrate hydro-lyase (cis-aconitate-forming) (EC 4.2.1.3), no gene assigned. Included by getKEGGModelFromOrganism (without HMMs)
- isocitrate <-> H2O + cis-aconitate in the cytosol. isocitrate hydro-lyase (cis-aconitate-forming) (EC 4.2.1.3), no gene assigned. Included by getKEGGModelFromOrganism (without HMMs)

Steroid biosynthesis
- average acyl-coa + cholesterol <-> CoA + cholesterol ester in the cytosol. Acyl-CoA:cholesterol O-acyltransferase (EC 2.3.1.26), no gene assigned. Included by getKEGGModelFromOrganism (without HMMs)
- H2O + cholesterol ester -> average fatty acid + cholesterol in the cytosol. cholesterol ester acylhydrolase (EC 3.1.1.13), no gene assigned. Included by getKEGGModelFromOrganism (without HMMs)